model_aferrooxidans_new (ruirnunes/MicrobialCommunity): Fatty acid biosynthesis
Organism: an organism or community that the file does not name
27 reactions and 7 genes.

1. 3-Oxostearoyl-[acp] + NADPH + H+ <=> (R)-3-Hydroxyoctadecanoyl-[acp] + NADP+, EC 1.1.1.100
   H+ + NADPH + 3-Oxostearoyl-[acp] <-> (R)-3-Hydroxyoctadecanoyl-[acp] + NADP+  (inside)
   Genes: ACU54547 or ACU54020 or ACU54367

2. (3R)-3-Hydroxybutanoyl-[acyl-carrier protein] + NADP+ <=> Acetoacetyl-[acp] + NADPH + H+, EC 1.1.1.100, 2.3.1.86, 2.3.1.85
   NADP+ + (3R)-3-Hydroxybutanoyl-[acyl-carrier protein] <-> H+ + Acetoacetyl-[acp] + NADPH  (inside)
   Genes: ACU54020 or ACU54367 or ACU54547

3. Acetyl-CoA + Malonyl-[acyl-carrier protein] <=> Acetoacetyl-[acp] + CoA + CO2, EC 2.3.1.180
   Malonyl-[acyl-carrier protein] + Acetyl-CoA <-> Acetoacetyl-[acp] + CO2 + CoA  (inside)
   Genes: ACU54019

4. Butyryl-[acp] + NAD+ <=> But-2-enoyl-[acyl-carrier protein] + NADH + H+, EC 1.3.1.9
   Butyryl-[acp] + NAD+ <-> H+ + But-2-enoyl-[acyl-carrier protein] + NADH  (inside)
   Genes: ACU54163

5. (3R)-3-Hydroxybutanoyl-[acyl-carrier protein] <=> But-2-enoyl-[acyl-carrier protein] + H2O, EC 4.2.1.59, 2.3.1.86, 2.3.1.85
   (3R)-3-Hydroxybutanoyl-[acyl-carrier protein] <-> H2O + But-2-enoyl-[acyl-carrier protein]  (inside)
   Genes: ACU54644

6. (3R)-3-Hydroxydecanoyl-[acyl-carrier protein] + NADP+ <=> 3-Oxodecanoyl-[acp] + NADPH, EC 1.1.1.100, 2.3.1.86, 2.3.1.85
   NADP+ + (3R)-3-Hydroxydecanoyl-[acyl-carrier protein] <-> NADPH + 3-Oxodecanoyl-[acp]  (inside)
   Genes: ACU54547 or ACU54367 or ACU54020

7. (3R)-3-Hydroxydecanoyl-[acyl-carrier protein] <=> trans-Dec-2-enoyl-[acp] + H2O, EC 4.2.1.59, 2.3.1.86, 2.3.1.85
   (3R)-3-Hydroxydecanoyl-[acyl-carrier protein] <-> H2O + trans-Dec-2-enoyl-[acp]  (inside)
   Genes: ACU54644

8. Decanoyl-[acp] + NAD+ <=> trans-Dec-2-enoyl-[acp] + NADH + H+, EC 1.3.1.9
   Decanoyl-[acp] + NAD+ <-> H+ + NADH + trans-Dec-2-enoyl-[acp]  (inside)
   Genes: ACU54163

9. Hexanoyl-[acp] + NAD+ <=> trans-Hex-2-enoyl-[acp] + NADH + H+, EC 1.3.1.9
   Hexanoyl-[acp] + NAD+ <-> H+ + trans-Hex-2-enoyl-[acp] + NADH  (inside)
   Genes: ACU54163

10. (R)-3-Hydroxyhexanoyl-[acp] <=> trans-Hex-2-enoyl-[acp] + H2O, EC 4.2.1.59, 2.3.1.86, 2.3.1.85
   (R)-3-Hydroxyhexanoyl-[acp] <-> H2O + trans-Hex-2-enoyl-[acp]  (inside)
   Genes: ACU54644

11. (3R)-3-Hydroxytetradecanoyl-[acyl-carrier protein] <=> trans-Tetradec-2-enoyl-[acp] + H2O, EC 4.2.1.59, 2.3.1.86, 2.3.1.85
   (3R)-3-Hydroxytetradecanoyl-[acyl-carrier protein] <-> H2O + trans-Tetradec-2-enoyl-[acp]  (inside)
   Genes: ACU54644

12. Tetradecanoyl-[acp] + NAD+ <=> trans-Tetradec-2-enoyl-[acp] + NADH + H+, EC 1.3.1.9
   Tetradecanoyl-[acp] + NAD+ <-> H+ + trans-Tetradec-2-enoyl-[acp] + NADH  (inside)
   Genes: ACU54163

13. (3R)-3-Hydroxyoctanoyl-[acyl-carrier protein] + NADP+ <=> 3-Oxooctanoyl-[acp] + NADPH + H+, EC 1.1.1.100, 2.3.1.86, 2.3.1.85
   NADP+ + (3R)-3-Hydroxyoctanoyl-[acyl-carrier protein] <-> 3-Oxooctanoyl-[acp] + H+ + NADPH  (inside)
   Genes: ACU54367 or ACU54547 or ACU54020

14. (3R)-3-Hydroxyoctanoyl-[acyl-carrier protein] <=> trans-Oct-2-enoyl-[acp] + H2O, EC 4.2.1.59, 2.3.1.86, 2.3.1.85
   (3R)-3-Hydroxyoctanoyl-[acyl-carrier protein] <-> H2O + trans-Oct-2-enoyl-[acp]  (inside)
   Genes: ACU54644

15. Octanoyl-[acp] + NAD+ <=> trans-Oct-2-enoyl-[acp] + NADH + H+, EC 1.3.1.9
   NAD+ + Octanoyl-[acp] <-> H+ + NADH + trans-Oct-2-enoyl-[acp]  (inside)
   Genes: ACU54163

16. Malonyl-CoA + Acyl-carrier protein <=> CoA + Malonyl-[acyl-carrier protein], EC 2.3.1.86, 2.3.1.85, 2.3.1.39
   Acyl-carrier protein + Malonyl-CoA <-> Malonyl-[acyl-carrier protein] + CoA  (inside)
   Genes: ACU54018

17. Dodecanoyl-[acyl-carrier protein] + NAD+ <=> trans-Dodec-2-enoyl-[acp] + NADH + H+, EC 1.3.1.9
   NAD+ + Dodecanoyl-[acyl-carrier protein] <-> H+ + NADH + trans-Dodec-2-enoyl-[acp]  (inside)
   Genes: ACU54163

18. (R)-3-Hydroxydodecanoyl-[acp] <=> trans-Dodec-2-enoyl-[acp] + H2O, EC 4.2.1.59, 2.3.1.86, 2.3.1.85
   (R)-3-Hydroxydodecanoyl-[acp] <-> H2O + trans-Dodec-2-enoyl-[acp]  (inside)
   Genes: ACU54644

19. (R)-3-Hydroxyhexanoyl-[acp] + NADP+ <=> 3-Oxohexanoyl-[acp] + NADPH + H+, EC 1.1.1.100, 2.3.1.86, 2.3.1.85
   NADP+ + (R)-3-Hydroxyhexanoyl-[acp] <-> H+ + NADPH + 3-Oxohexanoyl-[acp]  (inside)
   Genes: ACU54367 or ACU54020 or ACU54547

20. (3R)-3-Hydroxytetradecanoyl-[acyl-carrier protein] + NADP+ <=> 3-Oxotetradecanoyl-[acp] + NADPH + H+, EC 1.1.1.100, 2.3.1.86, 2.3.1.85
   NADP+ + (3R)-3-Hydroxytetradecanoyl-[acyl-carrier protein] <-> H+ + NADPH + 3-Oxotetradecanoyl-[acp]  (inside)
   Genes: ACU54547 or ACU54367 or ACU54020

21. (2E)-Octadecenoyl-[acp] + NADH + H+ <=> Octadecanoyl-[acyl-carrier protein] + NAD+, EC 1.3.1.9
   H+ + (2E)-Octadecenoyl-[acp] + NADH <-> Octadecanoyl-[acyl-carrier protein] + NAD+  (inside)
   Genes: ACU54163

22. Hexadecanoyl-[acp] + NAD+ <=> trans-Hexadec-2-enoyl-[acp] + NADH + H+, EC 1.3.1.9
   NAD+ + Hexadecanoyl-[acp] <-> H+ + trans-Hexadec-2-enoyl-[acp] + NADH  (inside)
   Genes: ACU54163

23. (3R)-3-Hydroxypalmitoyl-[acyl-carrier protein] <=> trans-Hexadec-2-enoyl-[acp] + H2O, EC 4.2.1.59, 2.3.1.86, 2.3.1.85
   (3R)-3-Hydroxypalmitoyl-[acyl-carrier protein] <-> H2O + trans-Hexadec-2-enoyl-[acp]  (inside)
   Genes: ACU54644

24. (3R)-3-Hydroxyacyl-[acyl-carrier protein] <=> trans-2,3-Dehydroacyl-[acyl-carrier protein] + H2O, EC 4.2.1.59
   (3R)-3-Hydroxyacyl-[acyl-carrier protein] <-> H2O + trans-2,3-Dehydroacyl-[acyl-carrier protein]  (inside)
   Genes: ACU54644

25. (3R)-3-Hydroxyacyl-[acyl-carrier protein] + NADP+ <=> 3-Oxoacyl-[acyl-carrier protein] + NADPH + H+, EC 1.1.1.100
   NADP+ + (3R)-3-Hydroxyacyl-[acyl-carrier protein] <-> H+ + NADPH + 3-Oxoacyl-[acyl-carrier protein]  (inside)
   Genes: ACU54020 or ACU54367 or ACU54547

26. (R)-3-Hydroxydodecanoyl-[acp] + NADP+ <=> 3-Oxododecanoyl-[acp] + NADPH + H+, EC 1.1.1.100, 2.3.1.86, 2.3.1.85
   NADP+ + (R)-3-Hydroxydodecanoyl-[acp] <-> H+ + 3-Oxododecanoyl-[acp] + NADPH  (inside)
   Genes: ACU54367 or ACU54020 or ACU54547

27. (3R)-3-Hydroxypalmitoyl-[acyl-carrier protein] + NADP+ <=> 3-Oxohexadecanoyl-[acp] + NADPH + H+, EC 1.1.1.100, 2.3.1.86, 2.3.1.85
   NADP+ + (3R)-3-Hydroxypalmitoyl-[acyl-carrier protein] <-> 3-Oxohexadecanoyl-[acp] + H+ + NADPH  (inside)
   Genes: ACU54020 or ACU54547 or ACU54367

Genes: ACU54547, ACU54020, ACU54367, ACU54163, ACU54644, ACU54018, ACU54019